# Nitrogen metabolism - Helicobacter pylori UM066
KEGG pathway hpyu00910
Organism: Helicobacter pylori UM066 (Prokaryotes > Bacteria > Campylobacterota > Helicobacter)
Derived from the reference map by orthology, which does not show that the pathway is active here.
Class: Metabolism > Energy metabolism

Reactions:
* Ammonia => L-Glutamine. ATP + L-Glutamate + Ammonia <=> ADP + Orthophosphate + L-Glutamine (R00253, EC 6.3.1.2). Catalysed by glutamine synthetase: K751_03180.
* L-Glutamate <=> Ammonia. L-Glutamate + NADP+ + H2O <=> 2-Oxoglutarate + Ammonia + NADPH + H+ (R00248, EC 1.4.1.4). Catalysed by glutamate dehydrogenase (NADP+): K751_02285.
* CO2 => HCO3-. HCO3- + H+ <=> CO2 + H2O (R10092, EC 4.2.1.1). Catalysed by carbonic anhydrase: K751_01670.
* 2-Nitropropane => Nitrite. Ethylnitronate + Oxygen + Reduced FMN <=> Acetaldehyde + Nitrite + FMN + H2O (R00025, EC 1.13.12.16). Catalysed by nitronate monooxygenase: K751_04535.
* Formamide => Ammonia + Formate. Formamide + H2O <=> Formate + Ammonia (R00524, EC 3.5.1.49). Catalysed by formamidase: amiF (K751_01425).
